One subsystem of Mus musculus (SchroederLabWSU/ecMMU1868-TPS), a genome-scale metabolic model of Mus musculus: 2837 reactions and 84 genes (part 12 of 13).

reaction | equation | compartment | EC | gene rule | PMID
Enoyl Coenzyme A Hydratase | 9E-Tetradecenoyl Coenzyme A + 6 CoA + 5 FAD + 6 H2O + 6 NAD+ → 7 Acetyl Coenzyme A + 5 FADH2 + 6 H+ + 6 NADH | mitochondrion | - | Acadm | -
Enoyl Coenzyme A Hydratase | 9E-Tetradecenoyl Coenzyme A + 6 CoA + 5 FAD + 6 H2O + 6 NAD+ → 7 Acetyl Coenzyme A + 5 FADH2 + 6 H+ + 6 NADH | mitochondrion | - | Echs1 | -
Enoyl Coenzyme A Hydratase | 9E-Tetradecenoyl Coenzyme A + 6 CoA + 5 FAD + 6 H2O + 6 NAD+ → 7 Acetyl Coenzyme A + 5 FADH2 + 6 H+ + 6 NADH | mitochondrion | - | Hadhb | -
Enoyl Coenzyme A Hydratase | 9E-Tetradecenoyl Coenzyme A + 6 CoA + 5 FAD + 6 H2O + 6 NAD+ → 7 Acetyl Coenzyme A + 5 FADH2 + 6 H+ + 6 NADH | mitochondrion | - | Hadh | -
Enoyl Coenzyme A Hydratase | 13Z-Octadecenoyl Coenzyme A + 8 CoA + 7 FAD + 8 H2O + 8 NAD+ → 9 Acetyl Coenzyme A + 7 FADH2 + 8 H+ + 8 NADH | mitochondrion | - | Acaa1b | -
Enoyl Coenzyme A Hydratase | 13Z-Octadecenoyl Coenzyme A + 8 CoA + 7 FAD + 8 H2O + 8 NAD+ → 9 Acetyl Coenzyme A + 7 FADH2 + 8 H+ + 8 NADH | mitochondrion | - | Acaa2 | -
Enoyl Coenzyme A Hydratase | 13Z-Octadecenoyl Coenzyme A + 8 CoA + 7 FAD + 8 H2O + 8 NAD+ → 9 Acetyl Coenzyme A + 7 FADH2 + 8 H+ + 8 NADH | mitochondrion | - | Acad9 | -
Enoyl Coenzyme A Hydratase | 13Z-Octadecenoyl Coenzyme A + 8 CoA + 7 FAD + 8 H2O + 8 NAD+ → 9 Acetyl Coenzyme A + 7 FADH2 + 8 H+ + 8 NADH | mitochondrion | - | Hsd17b10 | -
Enoyl Coenzyme A Hydratase | 13Z-Octadecenoyl Coenzyme A + 8 CoA + 7 FAD + 8 H2O + 8 NAD+ → 9 Acetyl Coenzyme A + 7 FADH2 + 8 H+ + 8 NADH | mitochondrion | - | Acadvl | -
Enoyl Coenzyme A Hydratase | 13Z-Octadecenoyl Coenzyme A + 8 CoA + 7 FAD + 8 H2O + 8 NAD+ → 9 Acetyl Coenzyme A + 7 FADH2 + 8 H+ + 8 NADH | mitochondrion | - | Hadha | -
Enoyl Coenzyme A Hydratase | 13Z-Octadecenoyl Coenzyme A + 8 CoA + 7 FAD + 8 H2O + 8 NAD+ → 9 Acetyl Coenzyme A + 7 FADH2 + 8 H+ + 8 NADH | mitochondrion | - | Acadl | -
Enoyl Coenzyme A Hydratase | 13Z-Octadecenoyl Coenzyme A + 8 CoA + 7 FAD + 8 H2O + 8 NAD+ → 9 Acetyl Coenzyme A + 7 FADH2 + 8 H+ + 8 NADH | mitochondrion | - | Acadm | -
Enoyl Coenzyme A Hydratase | 13Z-Octadecenoyl Coenzyme A + 8 CoA + 7 FAD + 8 H2O + 8 NAD+ → 9 Acetyl Coenzyme A + 7 FADH2 + 8 H+ + 8 NADH | mitochondrion | - | Echs1 | -
Enoyl Coenzyme A Hydratase | 13Z-Octadecenoyl Coenzyme A + 8 CoA + 7 FAD + 8 H2O + 8 NAD+ → 9 Acetyl Coenzyme A + 7 FADH2 + 8 H+ + 8 NADH | mitochondrion | - | Hadhb | -
Enoyl Coenzyme A Hydratase | 13Z-Octadecenoyl Coenzyme A + 8 CoA + 7 FAD + 8 H2O + 8 NAD+ → 9 Acetyl Coenzyme A + 7 FADH2 + 8 H+ + 8 NADH | mitochondrion | - | Hadh | -
Enoyl Coenzyme A Hydratase | 9E-Octadecenoic Acid + 8 CoA + 7 FAD + 8 H2O + 8 NAD+ → 9 Acetyl Coenzyme A + 7 FADH2 + 8 H+ + 8 NADH | mitochondrion | - | Acaa1b | -
Enoyl Coenzyme A Hydratase | 9E-Octadecenoic Acid + 8 CoA + 7 FAD + 8 H2O + 8 NAD+ → 9 Acetyl Coenzyme A + 7 FADH2 + 8 H+ + 8 NADH | mitochondrion | - | Acaa2 | -
Enoyl Coenzyme A Hydratase | 9E-Octadecenoic Acid + 8 CoA + 7 FAD + 8 H2O + 8 NAD+ → 9 Acetyl Coenzyme A + 7 FADH2 + 8 H+ + 8 NADH | mitochondrion | - | Acad9 | -
Enoyl Coenzyme A Hydratase | 9E-Octadecenoic Acid + 8 CoA + 7 FAD + 8 H2O + 8 NAD+ → 9 Acetyl Coenzyme A + 7 FADH2 + 8 H+ + 8 NADH | mitochondrion | - | Hsd17b10 | -
Enoyl Coenzyme A Hydratase | 9E-Octadecenoic Acid + 8 CoA + 7 FAD + 8 H2O + 8 NAD+ → 9 Acetyl Coenzyme A + 7 FADH2 + 8 H+ + 8 NADH | mitochondrion | - | Acadvl | -
Enoyl Coenzyme A Hydratase | 9E-Octadecenoic Acid + 8 CoA + 7 FAD + 8 H2O + 8 NAD+ → 9 Acetyl Coenzyme A + 7 FADH2 + 8 H+ + 8 NADH | mitochondrion | - | Hadha | -
Enoyl Coenzyme A Hydratase | 9E-Octadecenoic Acid + 8 CoA + 7 FAD + 8 H2O + 8 NAD+ → 9 Acetyl Coenzyme A + 7 FADH2 + 8 H+ + 8 NADH | mitochondrion | - | Acadl | -
Enoyl Coenzyme A Hydratase | 9E-Octadecenoic Acid + 8 CoA + 7 FAD + 8 H2O + 8 NAD+ → 9 Acetyl Coenzyme A + 7 FADH2 + 8 H+ + 8 NADH | mitochondrion | - | Acadm | -
Enoyl Coenzyme A Hydratase | 9E-Octadecenoic Acid + 8 CoA + 7 FAD + 8 H2O + 8 NAD+ → 9 Acetyl Coenzyme A + 7 FADH2 + 8 H+ + 8 NADH | mitochondrion | - | Echs1 | -
Enoyl Coenzyme A Hydratase | 9E-Octadecenoic Acid + 8 CoA + 7 FAD + 8 H2O + 8 NAD+ → 9 Acetyl Coenzyme A + 7 FADH2 + 8 H+ + 8 NADH | mitochondrion | - | Hadhb | -
Enoyl Coenzyme A Hydratase | 9E-Octadecenoic Acid + 8 CoA + 7 FAD + 8 H2O + 8 NAD+ → 9 Acetyl Coenzyme A + 7 FADH2 + 8 H+ + 8 NADH | mitochondrion | - | Hadh | -
Enoyl Coenzyme A Hydratase | 7Z-Octadecenoyl Coenzyme A + 8 CoA + 7 FAD + 8 H2O + 8 NAD+ → 9 Acetyl Coenzyme A + 7 FADH2 + 8 H+ + 8 NADH | mitochondrion | - | Acaa1b | -
Enoyl Coenzyme A Hydratase | 7Z-Octadecenoyl Coenzyme A + 8 CoA + 7 FAD + 8 H2O + 8 NAD+ → 9 Acetyl Coenzyme A + 7 FADH2 + 8 H+ + 8 NADH | mitochondrion | - | Acaa2 | -
Enoyl Coenzyme A Hydratase | 7Z-Octadecenoyl Coenzyme A + 8 CoA + 7 FAD + 8 H2O + 8 NAD+ → 9 Acetyl Coenzyme A + 7 FADH2 + 8 H+ + 8 NADH | mitochondrion | - | Acad9 | -
Enoyl Coenzyme A Hydratase | 7Z-Octadecenoyl Coenzyme A + 8 CoA + 7 FAD + 8 H2O + 8 NAD+ → 9 Acetyl Coenzyme A + 7 FADH2 + 8 H+ + 8 NADH | mitochondrion | - | Hsd17b10 | -
Enoyl Coenzyme A Hydratase | 7Z-Octadecenoyl Coenzyme A + 8 CoA + 7 FAD + 8 H2O + 8 NAD+ → 9 Acetyl Coenzyme A + 7 FADH2 + 8 H+ + 8 NADH | mitochondrion | - | Acadvl | -
Enoyl Coenzyme A Hydratase | 7Z-Octadecenoyl Coenzyme A + 8 CoA + 7 FAD + 8 H2O + 8 NAD+ → 9 Acetyl Coenzyme A + 7 FADH2 + 8 H+ + 8 NADH | mitochondrion | - | Hadha | -
Enoyl Coenzyme A Hydratase | 7Z-Octadecenoyl Coenzyme A + 8 CoA + 7 FAD + 8 H2O + 8 NAD+ → 9 Acetyl Coenzyme A + 7 FADH2 + 8 H+ + 8 NADH | mitochondrion | - | Acadl | -
Enoyl Coenzyme A Hydratase | 7Z-Octadecenoyl Coenzyme A + 8 CoA + 7 FAD + 8 H2O + 8 NAD+ → 9 Acetyl Coenzyme A + 7 FADH2 + 8 H+ + 8 NADH | mitochondrion | - | Acadm | -
Enoyl Coenzyme A Hydratase | 7Z-Octadecenoyl Coenzyme A + 8 CoA + 7 FAD + 8 H2O + 8 NAD+ → 9 Acetyl Coenzyme A + 7 FADH2 + 8 H+ + 8 NADH | mitochondrion | - | Echs1 | -
Enoyl Coenzyme A Hydratase | 7Z-Octadecenoyl Coenzyme A + 8 CoA + 7 FAD + 8 H2O + 8 NAD+ → 9 Acetyl Coenzyme A + 7 FADH2 + 8 H+ + 8 NADH | mitochondrion | - | Hadhb | -
Enoyl Coenzyme A Hydratase | 7Z-Octadecenoyl Coenzyme A + 8 CoA + 7 FAD + 8 H2O + 8 NAD+ → 9 Acetyl Coenzyme A + 7 FADH2 + 8 H+ + 8 NADH | mitochondrion | - | Hadh | -
Enoyl Coenzyme A Hydratase | 9Z-Eicosenoyl Coenzyme A + 9 CoA + 8 FAD + 9 H2O + 9 NAD+ → 10 Acetyl Coenzyme A + 8 FADH2 + 9 H+ + 9 NADH | mitochondrion | - | Acaa1b | -
Enoyl Coenzyme A Hydratase | 9Z-Eicosenoyl Coenzyme A + 9 CoA + 8 FAD + 9 H2O + 9 NAD+ → 10 Acetyl Coenzyme A + 8 FADH2 + 9 H+ + 9 NADH | mitochondrion | - | Acaa2 | -
Enoyl Coenzyme A Hydratase | 9Z-Eicosenoyl Coenzyme A + 9 CoA + 8 FAD + 9 H2O + 9 NAD+ → 10 Acetyl Coenzyme A + 8 FADH2 + 9 H+ + 9 NADH | mitochondrion | - | Acad9 | -
Enoyl Coenzyme A Hydratase | 9Z-Eicosenoyl Coenzyme A + 9 CoA + 8 FAD + 9 H2O + 9 NAD+ → 10 Acetyl Coenzyme A + 8 FADH2 + 9 H+ + 9 NADH | mitochondrion | - | Hsd17b10 | -
Enoyl Coenzyme A Hydratase | 9Z-Eicosenoyl Coenzyme A + 9 CoA + 8 FAD + 9 H2O + 9 NAD+ → 10 Acetyl Coenzyme A + 8 FADH2 + 9 H+ + 9 NADH | mitochondrion | - | Acadvl | -
Enoyl Coenzyme A Hydratase | 9Z-Eicosenoyl Coenzyme A + 9 CoA + 8 FAD + 9 H2O + 9 NAD+ → 10 Acetyl Coenzyme A + 8 FADH2 + 9 H+ + 9 NADH | mitochondrion | - | Hadha | -
Enoyl Coenzyme A Hydratase | 9Z-Eicosenoyl Coenzyme A + 9 CoA + 8 FAD + 9 H2O + 9 NAD+ → 10 Acetyl Coenzyme A + 8 FADH2 + 9 H+ + 9 NADH | mitochondrion | - | Acadl | -
Enoyl Coenzyme A Hydratase | 9Z-Eicosenoyl Coenzyme A + 9 CoA + 8 FAD + 9 H2O + 9 NAD+ → 10 Acetyl Coenzyme A + 8 FADH2 + 9 H+ + 9 NADH | mitochondrion | - | Acadm | -
Enoyl Coenzyme A Hydratase | 9Z-Eicosenoyl Coenzyme A + 9 CoA + 8 FAD + 9 H2O + 9 NAD+ → 10 Acetyl Coenzyme A + 8 FADH2 + 9 H+ + 9 NADH | mitochondrion | - | Echs1 | -
Enoyl Coenzyme A Hydratase | 9Z-Eicosenoyl Coenzyme A + 9 CoA + 8 FAD + 9 H2O + 9 NAD+ → 10 Acetyl Coenzyme A + 8 FADH2 + 9 H+ + 9 NADH | mitochondrion | - | Hadhb | -
Enoyl Coenzyme A Hydratase | 9Z-Eicosenoyl Coenzyme A + 9 CoA + 8 FAD + 9 H2O + 9 NAD+ → 10 Acetyl Coenzyme A + 8 FADH2 + 9 H+ + 9 NADH | mitochondrion | - | Hadh | -
Enoyl Coenzyme A Hydratase | 8Z,11Z-Eicosadienoyl Coenzyme A + 9 CoA + 7 FAD + 9 H2O + 9 NAD+ → 10 Acetyl Coenzyme A + 7 FADH2 + 9 H+ + 9 NADH | mitochondrion | - | Acaa1b | -
Enoyl Coenzyme A Hydratase | 8Z,11Z-Eicosadienoyl Coenzyme A + 9 CoA + 7 FAD + 9 H2O + 9 NAD+ → 10 Acetyl Coenzyme A + 7 FADH2 + 9 H+ + 9 NADH | mitochondrion | - | Acaa2 | -
Enoyl Coenzyme A Hydratase | 8Z,11Z-Eicosadienoyl Coenzyme A + 9 CoA + 7 FAD + 9 H2O + 9 NAD+ → 10 Acetyl Coenzyme A + 7 FADH2 + 9 H+ + 9 NADH | mitochondrion | - | Acad9 | -
Enoyl Coenzyme A Hydratase | 8Z,11Z-Eicosadienoyl Coenzyme A + 9 CoA + 7 FAD + 9 H2O + 9 NAD+ → 10 Acetyl Coenzyme A + 7 FADH2 + 9 H+ + 9 NADH | mitochondrion | - | Hsd17b10 | -
Enoyl Coenzyme A Hydratase | 8Z,11Z-Eicosadienoyl Coenzyme A + 9 CoA + 7 FAD + 9 H2O + 9 NAD+ → 10 Acetyl Coenzyme A + 7 FADH2 + 9 H+ + 9 NADH | mitochondrion | - | Acadvl | -
Enoyl Coenzyme A Hydratase | 8Z,11Z-Eicosadienoyl Coenzyme A + 9 CoA + 7 FAD + 9 H2O + 9 NAD+ → 10 Acetyl Coenzyme A + 7 FADH2 + 9 H+ + 9 NADH | mitochondrion | - | Hadha | -
Enoyl Coenzyme A Hydratase | 8Z,11Z-Eicosadienoyl Coenzyme A + 9 CoA + 7 FAD + 9 H2O + 9 NAD+ → 10 Acetyl Coenzyme A + 7 FADH2 + 9 H+ + 9 NADH | mitochondrion | - | Acadl | -
Enoyl Coenzyme A Hydratase | 8Z,11Z-Eicosadienoyl Coenzyme A + 9 CoA + 7 FAD + 9 H2O + 9 NAD+ → 10 Acetyl Coenzyme A + 7 FADH2 + 9 H+ + 9 NADH | mitochondrion | - | Acadm | -
Enoyl Coenzyme A Hydratase | 8Z,11Z-Eicosadienoyl Coenzyme A + 9 CoA + 7 FAD + 9 H2O + 9 NAD+ → 10 Acetyl Coenzyme A + 7 FADH2 + 9 H+ + 9 NADH | mitochondrion | - | Echs1 | -
Enoyl Coenzyme A Hydratase | 8Z,11Z-Eicosadienoyl Coenzyme A + 9 CoA + 7 FAD + 9 H2O + 9 NAD+ → 10 Acetyl Coenzyme A + 7 FADH2 + 9 H+ + 9 NADH | mitochondrion | - | Hadhb | -
Enoyl Coenzyme A Hydratase | 8Z,11Z-Eicosadienoyl Coenzyme A + 9 CoA + 7 FAD + 9 H2O + 9 NAD+ → 10 Acetyl Coenzyme A + 7 FADH2 + 9 H+ + 9 NADH | mitochondrion | - | Hadh | -
Enoyl Coenzyme A Hydratase | 5Z,8Z,11Z-Eicosatrienoyl Coenzyme A + 9 CoA + 6 FAD + 9 H2O + 9 NAD+ → 10 Acetyl Coenzyme A + 6 FADH2 + 9 H+ + 9 NADH | mitochondrion | - | Acaa1b | -
Enoyl Coenzyme A Hydratase | 5Z,8Z,11Z-Eicosatrienoyl Coenzyme A + 9 CoA + 6 FAD + 9 H2O + 9 NAD+ → 10 Acetyl Coenzyme A + 6 FADH2 + 9 H+ + 9 NADH | mitochondrion | - | Acaa2 | -
Enoyl Coenzyme A Hydratase | 5Z,8Z,11Z-Eicosatrienoyl Coenzyme A + 9 CoA + 6 FAD + 9 H2O + 9 NAD+ → 10 Acetyl Coenzyme A + 6 FADH2 + 9 H+ + 9 NADH | mitochondrion | - | Acad9 | -
Enoyl Coenzyme A Hydratase | 5Z,8Z,11Z-Eicosatrienoyl Coenzyme A + 9 CoA + 6 FAD + 9 H2O + 9 NAD+ → 10 Acetyl Coenzyme A + 6 FADH2 + 9 H+ + 9 NADH | mitochondrion | - | Hsd17b10 | -
Enoyl Coenzyme A Hydratase | 5Z,8Z,11Z-Eicosatrienoyl Coenzyme A + 9 CoA + 6 FAD + 9 H2O + 9 NAD+ → 10 Acetyl Coenzyme A + 6 FADH2 + 9 H+ + 9 NADH | mitochondrion | - | Acadvl | -
Enoyl Coenzyme A Hydratase | 5Z,8Z,11Z-Eicosatrienoyl Coenzyme A + 9 CoA + 6 FAD + 9 H2O + 9 NAD+ → 10 Acetyl Coenzyme A + 6 FADH2 + 9 H+ + 9 NADH | mitochondrion | - | Hadha | -
Enoyl Coenzyme A Hydratase | 5Z,8Z,11Z-Eicosatrienoyl Coenzyme A + 9 CoA + 6 FAD + 9 H2O + 9 NAD+ → 10 Acetyl Coenzyme A + 6 FADH2 + 9 H+ + 9 NADH | mitochondrion | - | Acadl | -
Enoyl Coenzyme A Hydratase | 5Z,8Z,11Z-Eicosatrienoyl Coenzyme A + 9 CoA + 6 FAD + 9 H2O + 9 NAD+ → 10 Acetyl Coenzyme A + 6 FADH2 + 9 H+ + 9 NADH | mitochondrion | - | Acadm | -
Enoyl Coenzyme A Hydratase | 5Z,8Z,11Z-Eicosatrienoyl Coenzyme A + 9 CoA + 6 FAD + 9 H2O + 9 NAD+ → 10 Acetyl Coenzyme A + 6 FADH2 + 9 H+ + 9 NADH | mitochondrion | - | Echs1 | -
Enoyl Coenzyme A Hydratase | 5Z,8Z,11Z-Eicosatrienoyl Coenzyme A + 9 CoA + 6 FAD + 9 H2O + 9 NAD+ → 10 Acetyl Coenzyme A + 6 FADH2 + 9 H+ + 9 NADH | mitochondrion | - | Hadhb | -
Enoyl Coenzyme A Hydratase | 5Z,8Z,11Z-Eicosatrienoyl Coenzyme A + 9 CoA + 6 FAD + 9 H2O + 9 NAD+ → 10 Acetyl Coenzyme A + 6 FADH2 + 9 H+ + 9 NADH | mitochondrion | - | Hadh | -
Enoyl Coenzyme A Hydratase | 11Z-Docosenoyl Coenzyme A + 10 CoA + 9 FAD + 10 H2O + 10 NAD+ → 11 Acetyl Coenzyme A + 9 FADH2 + 10 H+ + 10 NADH | mitochondrion | - | Acaa1b | -
Enoyl Coenzyme A Hydratase | 11Z-Docosenoyl Coenzyme A + 10 CoA + 9 FAD + 10 H2O + 10 NAD+ → 11 Acetyl Coenzyme A + 9 FADH2 + 10 H+ + 10 NADH | mitochondrion | - | Acaa2 | -
Enoyl Coenzyme A Hydratase | 11Z-Docosenoyl Coenzyme A + 10 CoA + 9 FAD + 10 H2O + 10 NAD+ → 11 Acetyl Coenzyme A + 9 FADH2 + 10 H+ + 10 NADH | mitochondrion | - | Acad9 | -
Enoyl Coenzyme A Hydratase | 11Z-Docosenoyl Coenzyme A + 10 CoA + 9 FAD + 10 H2O + 10 NAD+ → 11 Acetyl Coenzyme A + 9 FADH2 + 10 H+ + 10 NADH | mitochondrion | - | Hsd17b10 | -
Enoyl Coenzyme A Hydratase | 11Z-Docosenoyl Coenzyme A + 10 CoA + 9 FAD + 10 H2O + 10 NAD+ → 11 Acetyl Coenzyme A + 9 FADH2 + 10 H+ + 10 NADH | mitochondrion | - | Acadvl | -
Enoyl Coenzyme A Hydratase | 11Z-Docosenoyl Coenzyme A + 10 CoA + 9 FAD + 10 H2O + 10 NAD+ → 11 Acetyl Coenzyme A + 9 FADH2 + 10 H+ + 10 NADH | mitochondrion | - | Hadha | -
Enoyl Coenzyme A Hydratase | 11Z-Docosenoyl Coenzyme A + 10 CoA + 9 FAD + 10 H2O + 10 NAD+ → 11 Acetyl Coenzyme A + 9 FADH2 + 10 H+ + 10 NADH | mitochondrion | - | Acadl | -
Enoyl Coenzyme A Hydratase | 11Z-Docosenoyl Coenzyme A + 10 CoA + 9 FAD + 10 H2O + 10 NAD+ → 11 Acetyl Coenzyme A + 9 FADH2 + 10 H+ + 10 NADH | mitochondrion | - | Acadm | -
Enoyl Coenzyme A Hydratase | 11Z-Docosenoyl Coenzyme A + 10 CoA + 9 FAD + 10 H2O + 10 NAD+ → 11 Acetyl Coenzyme A + 9 FADH2 + 10 H+ + 10 NADH | mitochondrion | - | Echs1 | -
Enoyl Coenzyme A Hydratase | 11Z-Docosenoyl Coenzyme A + 10 CoA + 9 FAD + 10 H2O + 10 NAD+ → 11 Acetyl Coenzyme A + 9 FADH2 + 10 H+ + 10 NADH | mitochondrion | - | Hadhb | -
Enoyl Coenzyme A Hydratase | 11Z-Docosenoyl Coenzyme A + 10 CoA + 9 FAD + 10 H2O + 10 NAD+ → 11 Acetyl Coenzyme A + 9 FADH2 + 10 H+ + 10 NADH | mitochondrion | - | Hadh | -
Enoyl Coenzyme A Hydratase | (11Z,14Z)-Icosadienoyl Coenzyme A + 9 CoA + 7 FAD + 9 H2O + 9 NAD+ → 10 Acetyl Coenzyme A + 7 FADH2 + 9 H+ + 9 NADH | mitochondrion | - | Acaa1b | -
Enoyl Coenzyme A Hydratase | (11Z,14Z)-Icosadienoyl Coenzyme A + 9 CoA + 7 FAD + 9 H2O + 9 NAD+ → 10 Acetyl Coenzyme A + 7 FADH2 + 9 H+ + 9 NADH | mitochondrion | - | Acaa2 | -
Enoyl Coenzyme A Hydratase | (11Z,14Z)-Icosadienoyl Coenzyme A + 9 CoA + 7 FAD + 9 H2O + 9 NAD+ → 10 Acetyl Coenzyme A + 7 FADH2 + 9 H+ + 9 NADH | mitochondrion | - | Acad9 | -
Enoyl Coenzyme A Hydratase | (11Z,14Z)-Icosadienoyl Coenzyme A + 9 CoA + 7 FAD + 9 H2O + 9 NAD+ → 10 Acetyl Coenzyme A + 7 FADH2 + 9 H+ + 9 NADH | mitochondrion | - | Hsd17b10 | -
Enoyl Coenzyme A Hydratase | (11Z,14Z)-Icosadienoyl Coenzyme A + 9 CoA + 7 FAD + 9 H2O + 9 NAD+ → 10 Acetyl Coenzyme A + 7 FADH2 + 9 H+ + 9 NADH | mitochondrion | - | Acadvl | -
Enoyl Coenzyme A Hydratase | (11Z,14Z)-Icosadienoyl Coenzyme A + 9 CoA + 7 FAD + 9 H2O + 9 NAD+ → 10 Acetyl Coenzyme A + 7 FADH2 + 9 H+ + 9 NADH | mitochondrion | - | Hadha | -
Enoyl Coenzyme A Hydratase | (11Z,14Z)-Icosadienoyl Coenzyme A + 9 CoA + 7 FAD + 9 H2O + 9 NAD+ → 10 Acetyl Coenzyme A + 7 FADH2 + 9 H+ + 9 NADH | mitochondrion | - | Acadl | -
Enoyl Coenzyme A Hydratase | (11Z,14Z)-Icosadienoyl Coenzyme A + 9 CoA + 7 FAD + 9 H2O + 9 NAD+ → 10 Acetyl Coenzyme A + 7 FADH2 + 9 H+ + 9 NADH | mitochondrion | - | Acadm | -
Enoyl Coenzyme A Hydratase | (11Z,14Z)-Icosadienoyl Coenzyme A + 9 CoA + 7 FAD + 9 H2O + 9 NAD+ → 10 Acetyl Coenzyme A + 7 FADH2 + 9 H+ + 9 NADH | mitochondrion | - | Echs1 | -
Enoyl Coenzyme A Hydratase | (11Z,14Z)-Icosadienoyl Coenzyme A + 9 CoA + 7 FAD + 9 H2O + 9 NAD+ → 10 Acetyl Coenzyme A + 7 FADH2 + 9 H+ + 9 NADH | mitochondrion | - | Hadhb | -
Enoyl Coenzyme A Hydratase | (11Z,14Z)-Icosadienoyl Coenzyme A + 9 CoA + 7 FAD + 9 H2O + 9 NAD+ → 10 Acetyl Coenzyme A + 7 FADH2 + 9 H+ + 9 NADH | mitochondrion | - | Hadh | -
Enoyl Coenzyme A Hydratase | 13Z,16Z-Docosadienoyl Coenzyme A + 10 CoA + 8 FAD + 10 H2O + 10 NAD+ → 11 Acetyl Coenzyme A + 8 FADH2 + 10 H+ + 10 NADH | mitochondrion | - | Acaa1b | -
Enoyl Coenzyme A Hydratase | 13Z,16Z-Docosadienoyl Coenzyme A + 10 CoA + 8 FAD + 10 H2O + 10 NAD+ → 11 Acetyl Coenzyme A + 8 FADH2 + 10 H+ + 10 NADH | mitochondrion | - | Acaa2 | -
Enoyl Coenzyme A Hydratase | 13Z,16Z-Docosadienoyl Coenzyme A + 10 CoA + 8 FAD + 10 H2O + 10 NAD+ → 11 Acetyl Coenzyme A + 8 FADH2 + 10 H+ + 10 NADH | mitochondrion | - | Acad9 | -
Enoyl Coenzyme A Hydratase | 13Z,16Z-Docosadienoyl Coenzyme A + 10 CoA + 8 FAD + 10 H2O + 10 NAD+ → 11 Acetyl Coenzyme A + 8 FADH2 + 10 H+ + 10 NADH | mitochondrion | - | Hsd17b10 | -
Enoyl Coenzyme A Hydratase | 13Z,16Z-Docosadienoyl Coenzyme A + 10 CoA + 8 FAD + 10 H2O + 10 NAD+ → 11 Acetyl Coenzyme A + 8 FADH2 + 10 H+ + 10 NADH | mitochondrion | - | Acadvl | -
Enoyl Coenzyme A Hydratase | 13Z,16Z-Docosadienoyl Coenzyme A + 10 CoA + 8 FAD + 10 H2O + 10 NAD+ → 11 Acetyl Coenzyme A + 8 FADH2 + 10 H+ + 10 NADH | mitochondrion | - | Hadha | -
Enoyl Coenzyme A Hydratase | 13Z,16Z-Docosadienoyl Coenzyme A + 10 CoA + 8 FAD + 10 H2O + 10 NAD+ → 11 Acetyl Coenzyme A + 8 FADH2 + 10 H+ + 10 NADH | mitochondrion | - | Acadl | -
Enoyl Coenzyme A Hydratase | 13Z,16Z-Docosadienoyl Coenzyme A + 10 CoA + 8 FAD + 10 H2O + 10 NAD+ → 11 Acetyl Coenzyme A + 8 FADH2 + 10 H+ + 10 NADH | mitochondrion | - | Acadm | -
Enoyl Coenzyme A Hydratase | 13Z,16Z-Docosadienoyl Coenzyme A + 10 CoA + 8 FAD + 10 H2O + 10 NAD+ → 11 Acetyl Coenzyme A + 8 FADH2 + 10 H+ + 10 NADH | mitochondrion | - | Echs1 | -
Enoyl Coenzyme A Hydratase | 13Z,16Z-Docosadienoyl Coenzyme A + 10 CoA + 8 FAD + 10 H2O + 10 NAD+ → 11 Acetyl Coenzyme A + 8 FADH2 + 10 H+ + 10 NADH | mitochondrion | - | Hadhb | -
Enoyl Coenzyme A Hydratase | 13Z,16Z-Docosadienoyl Coenzyme A + 10 CoA + 8 FAD + 10 H2O + 10 NAD+ → 11 Acetyl Coenzyme A + 8 FADH2 + 10 H+ + 10 NADH | mitochondrion | - | Hadh | -
Enoyl Coenzyme A Hydratase | 10Z,13Z,16Z-Docosatrienoyl Coenzyme A + 10 CoA + 7 FAD + 10 H2O + 10 NAD+ → 11 Acetyl Coenzyme A + 7 FADH2 + 10 H+ + 10 NADH | mitochondrion | - | Acaa1b | -
Enoyl Coenzyme A Hydratase | 10Z,13Z,16Z-Docosatrienoyl Coenzyme A + 10 CoA + 7 FAD + 10 H2O + 10 NAD+ → 11 Acetyl Coenzyme A + 7 FADH2 + 10 H+ + 10 NADH | mitochondrion | - | Acaa2 | -
Enoyl Coenzyme A Hydratase | 10Z,13Z,16Z-Docosatrienoyl Coenzyme A + 10 CoA + 7 FAD + 10 H2O + 10 NAD+ → 11 Acetyl Coenzyme A + 7 FADH2 + 10 H+ + 10 NADH | mitochondrion | - | Acad9 | -
Enoyl Coenzyme A Hydratase | 10Z,13Z,16Z-Docosatrienoyl Coenzyme A + 10 CoA + 7 FAD + 10 H2O + 10 NAD+ → 11 Acetyl Coenzyme A + 7 FADH2 + 10 H+ + 10 NADH | mitochondrion | - | Hsd17b10 | -
Enoyl Coenzyme A Hydratase | 10Z,13Z,16Z-Docosatrienoyl Coenzyme A + 10 CoA + 7 FAD + 10 H2O + 10 NAD+ → 11 Acetyl Coenzyme A + 7 FADH2 + 10 H+ + 10 NADH | mitochondrion | - | Acadvl | -
Enoyl Coenzyme A Hydratase | 10Z,13Z,16Z-Docosatrienoyl Coenzyme A + 10 CoA + 7 FAD + 10 H2O + 10 NAD+ → 11 Acetyl Coenzyme A + 7 FADH2 + 10 H+ + 10 NADH | mitochondrion | - | Hadha | -
Enoyl Coenzyme A Hydratase | 10Z,13Z,16Z-Docosatrienoyl Coenzyme A + 10 CoA + 7 FAD + 10 H2O + 10 NAD+ → 11 Acetyl Coenzyme A + 7 FADH2 + 10 H+ + 10 NADH | mitochondrion | - | Acadl | -
Enoyl Coenzyme A Hydratase | 10Z,13Z,16Z-Docosatrienoyl Coenzyme A + 10 CoA + 7 FAD + 10 H2O + 10 NAD+ → 11 Acetyl Coenzyme A + 7 FADH2 + 10 H+ + 10 NADH | mitochondrion | - | Acadm | -
Enoyl Coenzyme A Hydratase | 10Z,13Z,16Z-Docosatrienoyl Coenzyme A + 10 CoA + 7 FAD + 10 H2O + 10 NAD+ → 11 Acetyl Coenzyme A + 7 FADH2 + 10 H+ + 10 NADH | mitochondrion | - | Echs1 | -
Enoyl Coenzyme A Hydratase | 10Z,13Z,16Z-Docosatrienoyl Coenzyme A + 10 CoA + 7 FAD + 10 H2O + 10 NAD+ → 11 Acetyl Coenzyme A + 7 FADH2 + 10 H+ + 10 NADH | mitochondrion | - | Hadhb | -
Enoyl Coenzyme A Hydratase | 10Z,13Z,16Z-Docosatrienoyl Coenzyme A + 10 CoA + 7 FAD + 10 H2O + 10 NAD+ → 11 Acetyl Coenzyme A + 7 FADH2 + 10 H+ + 10 NADH | mitochondrion | - | Hadh | -
Enoyl Coenzyme A Hydratase | 11Z,14Z,17Z-Eicosatrienoyl Coenzyme A + 9 CoA + 6 FAD + 9 H2O + 9 NAD+ → 10 Acetyl Coenzyme A + 6 FADH2 + 9 H+ + 9 NADH | mitochondrion | - | Acaa1b | -
Enoyl Coenzyme A Hydratase | 11Z,14Z,17Z-Eicosatrienoyl Coenzyme A + 9 CoA + 6 FAD + 9 H2O + 9 NAD+ → 10 Acetyl Coenzyme A + 6 FADH2 + 9 H+ + 9 NADH | mitochondrion | - | Acaa2 | -
Enoyl Coenzyme A Hydratase | 11Z,14Z,17Z-Eicosatrienoyl Coenzyme A + 9 CoA + 6 FAD + 9 H2O + 9 NAD+ → 10 Acetyl Coenzyme A + 6 FADH2 + 9 H+ + 9 NADH | mitochondrion | - | Acad9 | -
Enoyl Coenzyme A Hydratase | 11Z,14Z,17Z-Eicosatrienoyl Coenzyme A + 9 CoA + 6 FAD + 9 H2O + 9 NAD+ → 10 Acetyl Coenzyme A + 6 FADH2 + 9 H+ + 9 NADH | mitochondrion | - | Hsd17b10 | -
Enoyl Coenzyme A Hydratase | 11Z,14Z,17Z-Eicosatrienoyl Coenzyme A + 9 CoA + 6 FAD + 9 H2O + 9 NAD+ → 10 Acetyl Coenzyme A + 6 FADH2 + 9 H+ + 9 NADH | mitochondrion | - | Acadvl | -
Enoyl Coenzyme A Hydratase | 11Z,14Z,17Z-Eicosatrienoyl Coenzyme A + 9 CoA + 6 FAD + 9 H2O + 9 NAD+ → 10 Acetyl Coenzyme A + 6 FADH2 + 9 H+ + 9 NADH | mitochondrion | - | Hadha | -
Enoyl Coenzyme A Hydratase | 11Z,14Z,17Z-Eicosatrienoyl Coenzyme A + 9 CoA + 6 FAD + 9 H2O + 9 NAD+ → 10 Acetyl Coenzyme A + 6 FADH2 + 9 H+ + 9 NADH | mitochondrion | - | Acadl | -
Enoyl Coenzyme A Hydratase | 11Z,14Z,17Z-Eicosatrienoyl Coenzyme A + 9 CoA + 6 FAD + 9 H2O + 9 NAD+ → 10 Acetyl Coenzyme A + 6 FADH2 + 9 H+ + 9 NADH | mitochondrion | - | Acadm | -
Enoyl Coenzyme A Hydratase | 11Z,14Z,17Z-Eicosatrienoyl Coenzyme A + 9 CoA + 6 FAD + 9 H2O + 9 NAD+ → 10 Acetyl Coenzyme A + 6 FADH2 + 9 H+ + 9 NADH | mitochondrion | - | Echs1 | -
Enoyl Coenzyme A Hydratase | 11Z,14Z,17Z-Eicosatrienoyl Coenzyme A + 9 CoA + 6 FAD + 9 H2O + 9 NAD+ → 10 Acetyl Coenzyme A + 6 FADH2 + 9 H+ + 9 NADH | mitochondrion | - | Hadhb | -
Enoyl Coenzyme A Hydratase | 11Z,14Z,17Z-Eicosatrienoyl Coenzyme A + 9 CoA + 6 FAD + 9 H2O + 9 NAD+ → 10 Acetyl Coenzyme A + 6 FADH2 + 9 H+ + 9 NADH | mitochondrion | - | Hadh | -
Enoyl Coenzyme A Hydratase | 13Z,16Z,19Z-Docosatrienoyl Coenzyme A + 10 CoA + 7 FAD + 10 H2O + 10 NAD+ → 11 Acetyl Coenzyme A + 7 FADH2 + 10 H+ + 10 NADH | mitochondrion | - | Acaa1b | -
Enoyl Coenzyme A Hydratase | 13Z,16Z,19Z-Docosatrienoyl Coenzyme A + 10 CoA + 7 FAD + 10 H2O + 10 NAD+ → 11 Acetyl Coenzyme A + 7 FADH2 + 10 H+ + 10 NADH | mitochondrion | - | Acaa2 | -
Enoyl Coenzyme A Hydratase | 13Z,16Z,19Z-Docosatrienoyl Coenzyme A + 10 CoA + 7 FAD + 10 H2O + 10 NAD+ → 11 Acetyl Coenzyme A + 7 FADH2 + 10 H+ + 10 NADH | mitochondrion | - | Acad9 | -
Enoyl Coenzyme A Hydratase | 13Z,16Z,19Z-Docosatrienoyl Coenzyme A + 10 CoA + 7 FAD + 10 H2O + 10 NAD+ → 11 Acetyl Coenzyme A + 7 FADH2 + 10 H+ + 10 NADH | mitochondrion | - | Hsd17b10 | -
Enoyl Coenzyme A Hydratase | 13Z,16Z,19Z-Docosatrienoyl Coenzyme A + 10 CoA + 7 FAD + 10 H2O + 10 NAD+ → 11 Acetyl Coenzyme A + 7 FADH2 + 10 H+ + 10 NADH | mitochondrion | - | Acadvl | -
Enoyl Coenzyme A Hydratase | 13Z,16Z,19Z-Docosatrienoyl Coenzyme A + 10 CoA + 7 FAD + 10 H2O + 10 NAD+ → 11 Acetyl Coenzyme A + 7 FADH2 + 10 H+ + 10 NADH | mitochondrion | - | Hadha | -
Enoyl Coenzyme A Hydratase | 13Z,16Z,19Z-Docosatrienoyl Coenzyme A + 10 CoA + 7 FAD + 10 H2O + 10 NAD+ → 11 Acetyl Coenzyme A + 7 FADH2 + 10 H+ + 10 NADH | mitochondrion | - | Acadl | -
Enoyl Coenzyme A Hydratase | 13Z,16Z,19Z-Docosatrienoyl Coenzyme A + 10 CoA + 7 FAD + 10 H2O + 10 NAD+ → 11 Acetyl Coenzyme A + 7 FADH2 + 10 H+ + 10 NADH | mitochondrion | - | Acadm | -
Enoyl Coenzyme A Hydratase | 13Z,16Z,19Z-Docosatrienoyl Coenzyme A + 10 CoA + 7 FAD + 10 H2O + 10 NAD+ → 11 Acetyl Coenzyme A + 7 FADH2 + 10 H+ + 10 NADH | mitochondrion | - | Echs1 | -
Enoyl Coenzyme A Hydratase | 13Z,16Z,19Z-Docosatrienoyl Coenzyme A + 10 CoA + 7 FAD + 10 H2O + 10 NAD+ → 11 Acetyl Coenzyme A + 7 FADH2 + 10 H+ + 10 NADH | mitochondrion | - | Hadhb | -
Enoyl Coenzyme A Hydratase | 13Z,16Z,19Z-Docosatrienoyl Coenzyme A + 10 CoA + 7 FAD + 10 H2O + 10 NAD+ → 11 Acetyl Coenzyme A + 7 FADH2 + 10 H+ + 10 NADH | mitochondrion | - | Hadh | -
Enoyl Coenzyme A Hydratase | 10Z,13Z,16Z,19Z-Docosatetraenoyl Coenzyme A + 10 CoA + 6 FAD + 10 H2O + 10 NAD+ → 11 Acetyl Coenzyme A + 6 FADH2 + 10 H+ + 10 NADH | mitochondrion | - | Acaa1b | -
Enoyl Coenzyme A Hydratase | 10Z,13Z,16Z,19Z-Docosatetraenoyl Coenzyme A + 10 CoA + 6 FAD + 10 H2O + 10 NAD+ → 11 Acetyl Coenzyme A + 6 FADH2 + 10 H+ + 10 NADH | mitochondrion | - | Acaa2 | -
Enoyl Coenzyme A Hydratase | 10Z,13Z,16Z,19Z-Docosatetraenoyl Coenzyme A + 10 CoA + 6 FAD + 10 H2O + 10 NAD+ → 11 Acetyl Coenzyme A + 6 FADH2 + 10 H+ + 10 NADH | mitochondrion | - | Acad9 | -
Enoyl Coenzyme A Hydratase | 10Z,13Z,16Z,19Z-Docosatetraenoyl Coenzyme A + 10 CoA + 6 FAD + 10 H2O + 10 NAD+ → 11 Acetyl Coenzyme A + 6 FADH2 + 10 H+ + 10 NADH | mitochondrion | - | Hsd17b10 | -
Enoyl Coenzyme A Hydratase | 10Z,13Z,16Z,19Z-Docosatetraenoyl Coenzyme A + 10 CoA + 6 FAD + 10 H2O + 10 NAD+ → 11 Acetyl Coenzyme A + 6 FADH2 + 10 H+ + 10 NADH | mitochondrion | - | Acadvl | -
Enoyl Coenzyme A Hydratase | 10Z,13Z,16Z,19Z-Docosatetraenoyl Coenzyme A + 10 CoA + 6 FAD + 10 H2O + 10 NAD+ → 11 Acetyl Coenzyme A + 6 FADH2 + 10 H+ + 10 NADH | mitochondrion | - | Hadha | -
Enoyl Coenzyme A Hydratase | 10Z,13Z,16Z,19Z-Docosatetraenoyl Coenzyme A + 10 CoA + 6 FAD + 10 H2O + 10 NAD+ → 11 Acetyl Coenzyme A + 6 FADH2 + 10 H+ + 10 NADH | mitochondrion | - | Acadl | -
Enoyl Coenzyme A Hydratase | 10Z,13Z,16Z,19Z-Docosatetraenoyl Coenzyme A + 10 CoA + 6 FAD + 10 H2O + 10 NAD+ → 11 Acetyl Coenzyme A + 6 FADH2 + 10 H+ + 10 NADH | mitochondrion | - | Acadm | -
Enoyl Coenzyme A Hydratase | 10Z,13Z,16Z,19Z-Docosatetraenoyl Coenzyme A + 10 CoA + 6 FAD + 10 H2O + 10 NAD+ → 11 Acetyl Coenzyme A + 6 FADH2 + 10 H+ + 10 NADH | mitochondrion | - | Echs1 | -
Enoyl Coenzyme A Hydratase | 10Z,13Z,16Z,19Z-Docosatetraenoyl Coenzyme A + 10 CoA + 6 FAD + 10 H2O + 10 NAD+ → 11 Acetyl Coenzyme A + 6 FADH2 + 10 H+ + 10 NADH | mitochondrion | - | Hadhb | -
Enoyl Coenzyme A Hydratase | 10Z,13Z,16Z,19Z-Docosatetraenoyl Coenzyme A + 10 CoA + 6 FAD + 10 H2O + 10 NAD+ → 11 Acetyl Coenzyme A + 6 FADH2 + 10 H+ + 10 NADH | mitochondrion | - | Hadh | -
Transport of Isovaleryl-CoA from mitochondria into cytosol | Isovaleryl Coenzyme A [mitochondrion] → Isovaleryl Coenzyme A [cytoplasm] | several | - | Dbi | -
Lecithin-cholesterol acyltransferase | Cholesterol + 0.0001 Phosphatidylcholine → 0.0001 Pooled cholesterol ester + 0.0001 Lysophosphatidylcholine pool, average acyl composition | extracellular | - | Lcat | -
Lipase, extracellular | H2O + Monoacylglycerol 2 → R Total 2 Position + Glycerol + H+ | extracellular | - | Lipc | -
Uptake of Vaccenic Acid | ATP [cytoplasm] + CoA [cytoplasm] + Vaccenic Acid [extracellular] → AMP [cytoplasm] + 11-Octadecenoyl Coenzyme A [cytoplasm] + Diphosphate [cytoplasm] | several | - | Slc27a1 | -
Uptake of Vaccenic Acid | ATP [cytoplasm] + CoA [cytoplasm] + Vaccenic Acid [extracellular] → AMP [cytoplasm] + 11-Octadecenoyl Coenzyme A [cytoplasm] + Diphosphate [cytoplasm] | several | - | Slc27a2 | -
Uptake of Vaccenic Acid | ATP [cytoplasm] + CoA [cytoplasm] + Vaccenic Acid [extracellular] → AMP [cytoplasm] + 11-Octadecenoyl Coenzyme A [cytoplasm] + Diphosphate [cytoplasm] | several | - | Slc27a3 | -
Uptake of Vaccenic Acid | ATP [cytoplasm] + CoA [cytoplasm] + Vaccenic Acid [extracellular] → AMP [cytoplasm] + 11-Octadecenoyl Coenzyme A [cytoplasm] + Diphosphate [cytoplasm] | several | - | Slc27a4 | -
Uptake of Vaccenic Acid | ATP [cytoplasm] + CoA [cytoplasm] + Vaccenic Acid [extracellular] → AMP [cytoplasm] + 11-Octadecenoyl Coenzyme A [cytoplasm] + Diphosphate [cytoplasm] | several | - | Slc27a5 | -
Uptake of Vaccenic Acid | ATP [cytoplasm] + CoA [cytoplasm] + Vaccenic Acid [extracellular] → AMP [cytoplasm] + 11-Octadecenoyl Coenzyme A [cytoplasm] + Diphosphate [cytoplasm] | several | - | Slc27a6 | -
Long-Chain-Fatty-Acid- Coenzyme A Ligase | ATP + CoA + Hexadecenoate (N-C16:1) → AMP + Palmitoleyl Coenzyme A + Diphosphate | mitochondrion | - | Acsl4 | -
Long-Chain-Fatty-Acid- Coenzyme A Ligase | ATP + CoA + Hexadecenoate (N-C16:1) → AMP + Palmitoleyl Coenzyme A + Diphosphate | mitochondrion | - | Acsl3 | -
Long-Chain-Fatty-Acid- Coenzyme A Ligase | ATP + CoA + Hexadecenoate (N-C16:1) → AMP + Palmitoleyl Coenzyme A + Diphosphate | mitochondrion | - | Acsl1 | -
Long-Chain-Fatty-Acid- Coenzyme A Ligase | ATP + CoA + Hexadecenoate (N-C16:1) → AMP + Palmitoleyl Coenzyme A + Diphosphate | mitochondrion | - | Acsl5 | -
Long-Chain-Fatty-Acid- Coenzyme A Ligase | ATP + CoA + Hexadecenoate (N-C16:1) → AMP + Palmitoleyl Coenzyme A + Diphosphate | mitochondrion | - | Acsl6 | -
Long-Chain-Fatty-Acid- Coenzyme A Ligase | ATP + CoA + Alpha-Linolenate → AMP + Alpha-Linolenoyl Coenzyme A + Diphosphate | endoplasmic_reticulum | - | Slc27a2 | -
Long-Chain-Fatty-Acid- Coenzyme A Ligase | ATP + CoA + Alpha-Linolenate → AMP + Alpha-Linolenoyl Coenzyme A + Diphosphate | endoplasmic_reticulum | - | Acsl4 | -
Long-Chain-Fatty-Acid- Coenzyme A Ligase | ATP + CoA + Alpha-Linolenate → AMP + Alpha-Linolenoyl Coenzyme A + Diphosphate | endoplasmic_reticulum | - | Acsl3 | -
Long-Chain-Fatty-Acid- Coenzyme A Ligase | ATP + CoA + Alpha-Linolenate → AMP + Alpha-Linolenoyl Coenzyme A + Diphosphate | endoplasmic_reticulum | - | Acsl1 | -
Long-Chain-Fatty-Acid- Coenzyme A Ligase | ATP + CoA + Alpha-Linolenate → AMP + Alpha-Linolenoyl Coenzyme A + Diphosphate | endoplasmic_reticulum | - | Acsl5 | -
Long-Chain-Fatty-Acid- Coenzyme A Ligase | ATP + CoA + Alpha-Linolenate → AMP + Alpha-Linolenoyl Coenzyme A + Diphosphate | endoplasmic_reticulum | - | Acsl6 | -
Long-Chain-Fatty-Acid- Coenzyme A Ligase | ATP + CoA + Timnodonic Acid C20:5, N-3 → AMP + Diphosphate + Eicosa-5,8,11,14,17-All-Cis-Pentaenoyl Coenzyme A | endoplasmic_reticulum | - | Slc27a2 | -
Long-Chain-Fatty-Acid- Coenzyme A Ligase | ATP + CoA + Timnodonic Acid C20:5, N-3 → AMP + Diphosphate + Eicosa-5,8,11,14,17-All-Cis-Pentaenoyl Coenzyme A | endoplasmic_reticulum | - | Acsl4 | -
Long-Chain-Fatty-Acid- Coenzyme A Ligase | ATP + CoA + Timnodonic Acid C20:5, N-3 → AMP + Diphosphate + Eicosa-5,8,11,14,17-All-Cis-Pentaenoyl Coenzyme A | endoplasmic_reticulum | - | Acsl3 | -
Long-Chain-Fatty-Acid- Coenzyme A Ligase | ATP + CoA + Timnodonic Acid C20:5, N-3 → AMP + Diphosphate + Eicosa-5,8,11,14,17-All-Cis-Pentaenoyl Coenzyme A | endoplasmic_reticulum | - | Acsl1 | -
Long-Chain-Fatty-Acid- Coenzyme A Ligase | ATP + CoA + Timnodonic Acid C20:5, N-3 → AMP + Diphosphate + Eicosa-5,8,11,14,17-All-Cis-Pentaenoyl Coenzyme A | endoplasmic_reticulum | - | Acsl5 | -
Long-Chain-Fatty-Acid- Coenzyme A Ligase | ATP + CoA + Timnodonic Acid C20:5, N-3 → AMP + Diphosphate + Eicosa-5,8,11,14,17-All-Cis-Pentaenoyl Coenzyme A | endoplasmic_reticulum | - | Acsl6 | -
Long-Chain-Fatty-Acid- Coenzyme A Ligase | ATP + CoA + 6Z,9Z,12Z,15Z,18Z,21Z-Tetracosahexaenoic Acid → AMP + Diphosphate + Tetracosa-6,9,12,15,18,21-All-Cis-Hexaenoyl Coenzyme A | endoplasmic_reticulum | - | Slc27a2 | -
Long-Chain-Fatty-Acid- Coenzyme A Ligase | ATP + CoA + 6Z,9Z,12Z,15Z,18Z,21Z-Tetracosahexaenoic Acid → AMP + Diphosphate + Tetracosa-6,9,12,15,18,21-All-Cis-Hexaenoyl Coenzyme A | endoplasmic_reticulum | - | Acsl4 | -
Long-Chain-Fatty-Acid- Coenzyme A Ligase | ATP + CoA + 6Z,9Z,12Z,15Z,18Z,21Z-Tetracosahexaenoic Acid → AMP + Diphosphate + Tetracosa-6,9,12,15,18,21-All-Cis-Hexaenoyl Coenzyme A | endoplasmic_reticulum | - | Acsl3 | -
Long-Chain-Fatty-Acid- Coenzyme A Ligase | ATP + CoA + 6Z,9Z,12Z,15Z,18Z,21Z-Tetracosahexaenoic Acid → AMP + Diphosphate + Tetracosa-6,9,12,15,18,21-All-Cis-Hexaenoyl Coenzyme A | endoplasmic_reticulum | - | Acsl1 | -
Long-Chain-Fatty-Acid- Coenzyme A Ligase | ATP + CoA + 6Z,9Z,12Z,15Z,18Z,21Z-Tetracosahexaenoic Acid → AMP + Diphosphate + Tetracosa-6,9,12,15,18,21-All-Cis-Hexaenoyl Coenzyme A | endoplasmic_reticulum | - | Acsl5 | -
Long-Chain-Fatty-Acid- Coenzyme A Ligase | ATP + CoA + 6Z,9Z,12Z,15Z,18Z,21Z-Tetracosahexaenoic Acid → AMP + Diphosphate + Tetracosa-6,9,12,15,18,21-All-Cis-Hexaenoyl Coenzyme A | endoplasmic_reticulum | - | Acsl6 | -
Acyl Coenzyme A Oxidase | Oxygen + Tetracosa-6,9,12,15,18-All-Cis-Pentaenoyl Coenzyme A → Trans-2-All-Cis-6,9,12,15,18-Tetracosahexaenoyl Coenzyme A + Hydrogen Peroxide | peroxisome | - | Acox3 | -
Enoyl Coenzyme A Hydratase | Trans-2-All-Cis-6,9,12,15,18-Tetracosahexaenoyl Coenzyme A + H2O → 3(S)-Hydroxy-Tetracosa-6,9,12,15,18-All-Cis-Pentaenoyl Coenzyme A | peroxisome | - | Ehhadh | -
3-Hydroxyacyl Coenzyme A Dehydrogenase | 3(S)-Hydroxy-Tetracosa-6,9,12,15,18-All-Cis-Pentaenoyl Coenzyme A + NAD+ → 3-Oxo-All-Cis-6,9,12,15,18-Tetracosapentaenoyl Coenzyme A + H+ + NADH | peroxisome | - | Hsd17b4 | -
3-Hydroxyacyl Coenzyme A Dehydrogenase (reversible) | 3-Oxo-All-Cis-6,9,12,15,18-Tetracosapentaenoyl Coenzyme A + H+ + NADH → 3(S)-Hydroxy-Tetracosa-6,9,12,15,18-All-Cis-Pentaenoyl Coenzyme A + NAD+ | peroxisome | - | Hsd17b4 | -
3-Hydroxyacyl Coenzyme A Dehydrogenase | 3(S)-Hydroxy-Tetracosa-6,9,12,15,18-All-Cis-Pentaenoyl Coenzyme A + NAD+ → 3-Oxo-All-Cis-6,9,12,15,18-Tetracosapentaenoyl Coenzyme A + H+ + NADH | peroxisome | - | Ehhadh | -
3-Hydroxyacyl Coenzyme A Dehydrogenase (reversible) | 3-Oxo-All-Cis-6,9,12,15,18-Tetracosapentaenoyl Coenzyme A + H+ + NADH → 3(S)-Hydroxy-Tetracosa-6,9,12,15,18-All-Cis-Pentaenoyl Coenzyme A + NAD+ | peroxisome | - | Ehhadh | -
Enoyl Coenzyme A Hydratase (reversible) | 3(S)-Hydroxy-Tetracosa-6,9,12,15,18-All-Cis-Pentaenoyl Coenzyme A → Trans-2-All-Cis-6,9,12,15,18-Tetracosahexaenoyl Coenzyme A + H2O | peroxisome | - | Ehhadh | -
Acyl Coenzyme A Oxidase | Oxygen + Tetracosa-6,9,12,15,18-All-Cis-Pentaenoyl Coenzyme A → Trans-2-All-Cis-6,9,12,15,18-Tetracosahexaenoyl Coenzyme A + Hydrogen Peroxide | peroxisome | - | Acox2 | -
Acyl Coenzyme A Oxidase | Oxygen + Tetracosa-6,9,12,15,18-All-Cis-Pentaenoyl Coenzyme A → Trans-2-All-Cis-6,9,12,15,18-Tetracosahexaenoyl Coenzyme A + Hydrogen Peroxide | peroxisome | - | Acox1 | -
Long-Chain-Fatty-Acid- Coenzyme A Ligase | ATP + CoA + 6Z,9Z,12Z,15Z,18Z-Tetracosapentaenoic Acid → AMP + Diphosphate + Tetracosa-6,9,12,15,18-All-Cis-Pentaenoyl Coenzyme A | endoplasmic_reticulum | - | Slc27a2 | -
Long-Chain-Fatty-Acid- Coenzyme A Ligase | ATP + CoA + 6Z,9Z,12Z,15Z,18Z-Tetracosapentaenoic Acid → AMP + Diphosphate + Tetracosa-6,9,12,15,18-All-Cis-Pentaenoyl Coenzyme A | endoplasmic_reticulum | - | Acsl4 | -
Long-Chain-Fatty-Acid- Coenzyme A Ligase | ATP + CoA + 6Z,9Z,12Z,15Z,18Z-Tetracosapentaenoic Acid → AMP + Diphosphate + Tetracosa-6,9,12,15,18-All-Cis-Pentaenoyl Coenzyme A | endoplasmic_reticulum | - | Acsl3 | -
Long-Chain-Fatty-Acid- Coenzyme A Ligase | ATP + CoA + 6Z,9Z,12Z,15Z,18Z-Tetracosapentaenoic Acid → AMP + Diphosphate + Tetracosa-6,9,12,15,18-All-Cis-Pentaenoyl Coenzyme A | endoplasmic_reticulum | - | Acsl1 | -
Long-Chain-Fatty-Acid- Coenzyme A Ligase | ATP + CoA + 6Z,9Z,12Z,15Z,18Z-Tetracosapentaenoic Acid → AMP + Diphosphate + Tetracosa-6,9,12,15,18-All-Cis-Pentaenoyl Coenzyme A | endoplasmic_reticulum | - | Acsl5 | -
Long-Chain-Fatty-Acid- Coenzyme A Ligase | ATP + CoA + 6Z,9Z,12Z,15Z,18Z-Tetracosapentaenoic Acid → AMP + Diphosphate + Tetracosa-6,9,12,15,18-All-Cis-Pentaenoyl Coenzyme A | endoplasmic_reticulum | - | Acsl6 | -
Activation of Succinate | ATP + CoA + Succinate → AMP + Diphosphate + Succinyl Coenzyme A | cytoplasm | - | - | -
Hydrolysis of Fatty Acyl Coenzyme A (14:1) | H2O + Tetradecenoyl Coenzyme A (N-C14:1) → CoA + H+ + 9E-Tetradecenoic Acid (N-C14:1) | cytoplasm | - | Acot3 | -
Palmitoyl-CoA hydrolase Fatty acid elongation in mitochondria EC:3.1.2.22 EC:3.1.2.2 | Arachidonate + CoA + H+ → Arachidonoyl Coenzyme A + H2O | peroxisome | - | Acot7 | -
Palmitoyl-CoA hydrolase Fatty acid elongation in mitochondria EC:3.1.2.22 EC:3.1.2.2 | Arachidonate + CoA + H+ → Arachidonoyl Coenzyme A + H2O | peroxisome | - | Acot2 | -
Palmitoyl-CoA hydrolase Fatty acid elongation in mitochondria EC:3.1.2.22 EC:3.1.2.2 | Arachidonate + CoA + H+ → Arachidonoyl Coenzyme A + H2O | peroxisome | - | Ppt1 | -
Palmitoyl-CoA hydrolase Fatty acid elongation in mitochondria EC:3.1.2.22 EC:3.1.2.2 | Arachidonate + CoA + H+ → Arachidonoyl Coenzyme A + H2O | peroxisome | - | Acot4 | -

Subsystem: Fatty acid oxidation